AGORA 1.03 Streptococcus peroris ATCC 700780: Purine synthesis
Organism: Streptococcus peroris ATCC 700780
11 reactions and 10 genes.

1. adenylsuccinate lyase (ADSL1r), EC 4.3.2.2
   N6-(1,2-Dicarboxyethyl)-AMP <-> AMP + Fumarate  (cytosol)
   Genes: 888746.3.peg.519

2. adenylosuccinate lyase (ADSL2r), EC 4.3.2.2
   (S)-2-[5-Amino-1-(5-phospho-D-ribosyl)imidazole-4-carboxamido]succinate <-> 5-Amino-1-(5-Phospho-D-ribosyl)imidazole-4-carboxamide + Fumarate  (cytosol)
   Genes: 888746.3.peg.519

3. Phosphoribosylaminoimidazolecarboxamide Formyltransferase (AICART), EC 2.1.2.3
   10-Formyltetrahydrofolate + 5-Amino-1-(5-Phospho-D-ribosyl)imidazole-4-carboxamide <-> 5-Formamido-1-(5-phospho-D-ribosyl)imidazole-4-carboxamide + 5,6,7,8-Tetrahydrofolate  (cytosol)
   Genes: 888746.3.peg.513

4. IMP Cyclohydrolase (IMPC), EC 2.1.2.3, 3.5.4.10
   Water + IMP <-> 5-Formamido-1-(5-phospho-D-ribosyl)imidazole-4-carboxamide  (cytosol)
   Genes: 888746.3.peg.513

5. Glutamine Phosphoribosyldiphosphate Amidotransferase (GLUPRT), EC 2.4.2.14
   L-glutamine + Water + 5-Phospho-alpha-D-ribose 1-diphosphate -> L-glutamate(1-) + Diphosphate + 5-Phospho-beta-D-ribosylamine  (cytosol)
   Genes: 888746.3.peg.510

6. phosphoribosylglycinamide synthetase (PRAGS)
   ATP + Glycine + 5-Phospho-beta-D-ribosylamine -> ADP + N1-(5-Phospho-D-ribosyl)glycinamide + proton + hydrogenphosphate  (cytosol)
   Genes: 888746.3.peg.514

7. phosphoribosylglycinamide formyltransferase, irreversible (GARFTi)
   10-Formyltetrahydrofolate + N1-(5-Phospho-D-ribosyl)glycinamide -> N2-Formyl-N1-(5-phospho-D-ribosyl)glycinamide + proton + 5,6,7,8-Tetrahydrofolate  (cytosol)
   Genes: 888746.3.peg.512

8. Phosphoribosylformylglycinamidine Synthase (PRFGS), EC 6.3.5.3
   ATP + N2-Formyl-N1-(5-phospho-D-ribosyl)glycinamide + L-glutamine + Water -> ADP + 2-(Formamido)-N1-(5-phospho-D-ribosyl)acetamidine + L-glutamate(1-) + proton + hydrogenphosphate  (cytosol)
   Genes: 888746.3.peg.509

9. phosphoribosylaminoimidazole synthase (PRAIS), EC 6.3.3.1
   ATP + 2-(Formamido)-N1-(5-phospho-D-ribosyl)acetamidine -> ADP + 5-amino-1-(5-phospho-D-ribosyl)imidazole + 2 proton + hydrogenphosphate  (cytosol)
   Genes: 888746.3.peg.511

10. Phosphoribosylaminoimidazole carboxylase (AIRC4)
   5-amino-1-(5-phospho-D-ribosyl)imidazole + ATP + Bicarbonate -> 5-amino-1-(5-phospho-D-ribosyl)imidazole-4-carboxylate + ADP + proton + hydrogenphosphate  (cytosol)
   Genes: 888746.3.peg.516 or 888746.3.peg.517

11. phosphoribosylaminoimidazolesuccinocarboxamide synthase (PRASCSi), EC 6.3.2.6
   5-amino-1-(5-phospho-D-ribosyl)imidazole-4-carboxylate + L-aspartate(1-) + ATP -> (S)-2-[5-Amino-1-(5-phospho-D-ribosyl)imidazole-4-carboxamido]succinate + ADP + proton + hydrogenphosphate  (cytosol)
   Genes: 888746.3.peg.508